Pathway: beta-Lactam resistance - Streptococcus mutans GS-5 (serotype c)
KEGG pathway smut01501
Organism: Streptococcus mutans GS-5 (serotype c) (Prokaryotes > Bacteria > Bacilli > Streptococcus)
The steps and any description are KEGG's general ones. This genome's genes are matched to them by orthology.
Class: Human Diseases > Drug resistance: antimicrobial

The beta-lactam antibiotics are the most widely used group of antibiotics, which exert their effect by interfering with the structural crosslinking of peptidoglycans in bacterial cell walls. Over the past decades, a rapid increase in the number of beta-lactam-resistant clinical isolates is observed. Bacterial resistance to beta-lactam antibiotics can be achieved by any of the following strategies: producing inactivating enzymes called beta-lactamases, altering the beta-lactam targets of penicillin-binding proteins (PBPs), reducing transport of beta-lactams into the periplasmic space via changes in porins, and using the mechanisms for exclusion of beta-lactams by way of efflux pumps. Resistance may result from intrinsic properties of organisms, through gene mutations, and through plasmid- and transposon-specified genes.

Interactions and regulation (reference wiring, genes placed by orthology):
* SMUGS5_00050 [ampC] inhibits beta-Lactam antibiotics.
* beta-Lactam antibiotics inhibits SMUGS5_02015 [mrcA], SMUGS5_08955 [pbp1b], SMUGS5_08770 [pbp2A], SMUGS5_02625 [pbp2B] and SMUGS5_01960 [pbp2X].
* beta-Lactam antibiotics indirectly activates SMUGS5_01000 [oppA] group (SMUGS5_01000 [oppA], SMUGS5_01005 [oppB], SMUGS5_01010 [oppC], SMUGS5_01015 [oppD], SMUGS5_01020 [oppF]).

Genes:
* SMUGS5_00050: beta-lactamase [K01467; EC 3.5.2.6]
* SMUGS5_01000: oligopeptide ABC transporter, substrate-binding protein [K15580]
* SMUGS5_01005: putative oligopeptide transport system, permease protein OppB [K15581]
* SMUGS5_01010: oligopeptide ABC transporter permease [K15582]
* SMUGS5_01015: di-tripeptide transporter ATP-binding protein [K15583]
* SMUGS5_01020: oligopeptide ABC transporter ATP-binding protein [K10823]
* SMUGS5_02015: penicillin-binding protein 1a [K05366; EC 2.4.99.28, 3.4.16.4]
* SMUGS5_08955: membrane carboxypeptidase, penicillin-binding protein 1b [K03693]
* SMUGS5_08770: penicillin-binding protein 2A [K12555; EC 2.4.99.28, 3.4.16.4]
* SMUGS5_02625: penicillin-binding protein 2B [K00687]
* SMUGS5_01960: penicillin-binding protein 2X [K12556]
